Valine, leucine and isoleucine degradation in an organism or community that the file does not name
Subsystem of Pseudomonas_E_iridis_S35_bc30__testmultiplegenomes_RAST_fbamodel_SEED_model (TheMEMOLab/SalmonMicrobialGenomeAtlas_SMGA), a genome-scale metabolic model of an organism or community that the file does not name. It holds 19 reactions and 22 genes.
The model file names no subsystems; reactions are grouped by the subsystem or pathway that their identifiers have in BiGG, VMH, KEGG or MetaCyc, so a group may be only a fragment of its pathway.

reaction | equation | compartment | EC | gene rule | PMID
(2S,3S)-3-hydroxy-2-methylbutanoyl-CoA:NAD+ oxidoreductase | NAD + 2-methyl-3-hydroxy-butyryl-CoA ⇌ NADH + H+ + 2-Methylacetoacetyl-CoA | cytosol_0 | 1.1.1.178, 1.1.1.35 | Pseudomonas_E_iridis_S35_bc30__testmultiplegenomes.RAST.CDS.5256 or Pseudomonas_E_iridis_S35_bc30__testmultiplegenomes.RAST.CDS.3739 or Pseudomonas_E_iridis_S35_bc30__testmultiplegenomes.RAST.CDS.1655 | -
acetyl CoA propanoyl CoA 2 C acetyltransferase | Acetyl-CoA + Propionyl-CoA ⇌ CoA + 2-Methylacetoacetyl-CoA | cytosol_0 | 2.3.1.16, 2.3.1.9 | Pseudomonas_E_iridis_S35_bc30__testmultiplegenomes.RAST.CDS.3740 or Pseudomonas_E_iridis_S35_bc30__testmultiplegenomes.RAST.CDS.4832 or Pseudomonas_E_iridis_S35_bc30__testmultiplegenomes.RAST.CDS.1450 or Pseudomonas_E_iridis_S35_bc30__testmultiplegenomes.RAST.CDS.1656 or Pseudomonas_E_iridis_S35_bc30__testmultiplegenomes.RAST.CDS.1718 | -
2 methylpropanoyl CoA enzyme N6 dihydrolipoyllysine S 2 methylpropanoyltransferase | Dihydrolipoamide + Isobutyryl-CoA ⇌ CoA + S-(2-Methylpropionyl)-dihydrolipoamide | cytosol_0 | 2.3.1.168 | Pseudomonas_E_iridis_S35_bc30__testmultiplegenomes.RAST.CDS.3185 | -
rxn07431 | Lipoamide + 2-Methyl-1-hydroxypropyl-TPP ⇌ TPP + S-(2-Methylpropionyl)-dihydrolipoamide | cytosol_0 | 1.2.4.4 | Pseudomonas_E_iridis_S35_bc30__testmultiplegenomes.RAST.CDS.3183 and Pseudomonas_E_iridis_S35_bc30__testmultiplegenomes.RAST.CDS.3184 | -
rxn07434 | TPP + H+ + 3MOP → CO2 + 2-Methyl-1-hydroxybutyl-TPP | cytosol_0 | 1.2.4.4 | Pseudomonas_E_iridis_S35_bc30__testmultiplegenomes.RAST.CDS.3184 and Pseudomonas_E_iridis_S35_bc30__testmultiplegenomes.RAST.CDS.3183 | -
rxn07430 | TPP + H+ + 3-Methyl-2-oxobutanoate → CO2 + 2-Methyl-1-hydroxypropyl-TPP | cytosol_0 | 1.2.4.4 | Pseudomonas_E_iridis_S35_bc30__testmultiplegenomes.RAST.CDS.3184 and Pseudomonas_E_iridis_S35_bc30__testmultiplegenomes.RAST.CDS.3183 | -
rxn07432 | TPP + H+ + 4MOP → CO2 + 3-Methyl-1-hydroxybutyl-TPP | cytosol_0 | 1.2.4.4 | Pseudomonas_E_iridis_S35_bc30__testmultiplegenomes.RAST.CDS.3184 and Pseudomonas_E_iridis_S35_bc30__testmultiplegenomes.RAST.CDS.3183 | -
S 3 Hydroxy 3 methylglutaryl CoA hydro lyase trans 3 methylglutaconyl CoA forming | HMG-CoA ⇌ H2O + 3-Methylglutaconyl-CoA | cytosol_0 | 4.2.1.18 | Pseudomonas_E_iridis_S35_bc30__testmultiplegenomes.RAST.CDS.1910 | -
L-Isoleucine:2-oxoglutarate aminotransferase | 2-Oxoglutarate + L-Isoleucine ⇌ L-Glutamate + 3MOP | cytosol_0 | 2.6.1.42 | Pseudomonas_E_iridis_S35_bc30__testmultiplegenomes.RAST.CDS.3187 | -
L-Valine:2-oxoglutarate aminotransferase | 2-Oxoglutarate + L-Valine ⇌ L-Glutamate + 3-Methyl-2-oxobutanoate | cytosol_0 | 2.6.1.42, 2.6.1.6 | Pseudomonas_E_iridis_S35_bc30__testmultiplegenomes.RAST.CDS.3187 | -
L-Leucine:2-oxoglutarate aminotransferase | 2-Oxoglutarate + L-Leucine ⇌ L-Glutamate + 4MOP | cytosol_0 | 2.6.1.42, 2.6.1.6, 2.6.1.67 | Pseudomonas_E_iridis_S35_bc30__testmultiplegenomes.RAST.CDS.3187 | -
L-leucine:NAD+ oxidoreductase(deaminating) | H2O + NAD + L-Leucine ⇌ NADH + NH3 + H+ + 4MOP | cytosol_0 | 1.4.1.9 | Pseudomonas_E_iridis_S35_bc30__testmultiplegenomes.RAST.CDS.4588 | -
L-Valine:NAD+ oxidoreductase(deaminating) | H2O + NAD + L-Valine ⇌ NADH + NH3 + H+ + 3-Methyl-2-oxobutanoate | cytosol_0 | 1.4.1.-, 1.4.1.23, 1.4.1.9 | Pseudomonas_E_iridis_S35_bc30__testmultiplegenomes.RAST.CDS.4588 | -
(S)-3-Hydroxyisobutyryl-CoA hydro-lyase | H2O + Methacrylyl-CoA ⇌ (S)-3-Hydroxyisobutyryl-CoA | cytosol_0 | 4.2.1.17 | Pseudomonas_E_iridis_S35_bc30__testmultiplegenomes.RAST.CDS.5256 or Pseudomonas_E_iridis_S35_bc30__testmultiplegenomes.RAST.CDS.1655 or Pseudomonas_E_iridis_S35_bc30__testmultiplegenomes.RAST.CDS.3739 or Pseudomonas_E_iridis_S35_bc30__testmultiplegenomes.RAST.CDS.1057 | -
(S)-3-Hydroxyisobutyryl-CoA hydrolase | H2O + (S)-3-Hydroxyisobutyryl-CoA → CoA + H+ + 3-Hydroxyisobutyrate | cytosol_0 | 3.1.2.4 | Pseudomonas_E_iridis_S35_bc30__testmultiplegenomes.RAST.CDS.2564 or Pseudomonas_E_iridis_S35_bc30__testmultiplegenomes.RAST.CDS.4159 | -
(2S,3S)-3-Hydroxy-2-methylbutanoyl-CoA hydro-liase | 2-methyl-3-hydroxy-butyryl-CoA ⇌ H2O + Tiglyl-CoA | cytosol_0 | 4.2.1.17 | Pseudomonas_E_iridis_S35_bc30__testmultiplegenomes.RAST.CDS.1057 or Pseudomonas_E_iridis_S35_bc30__testmultiplegenomes.RAST.CDS.5256 or Pseudomonas_E_iridis_S35_bc30__testmultiplegenomes.RAST.CDS.3739 or Pseudomonas_E_iridis_S35_bc30__testmultiplegenomes.RAST.CDS.1655 | -
3-Methylbutanoyl-CoA:(acceptor) 2,3-oxidoreductase | FADH2 + Dimethylacryloyl-CoA → FAD + H+ + Isovaleryl-CoA | cytosol_0 | 1.3.8.4, 1.3.99.10, 1.3.99.3 | Pseudomonas_E_iridis_S35_bc30__testmultiplegenomes.RAST.CDS.1912 | -
L-Alanine:3-oxopropanoate aminotransferase | L-Alanine + 3-Oxo-2-methylpropanoate ⇌ Pyruvate + L-3-Amino-isobutyrate | cytosol_0 | 2.6.1.18 | Pseudomonas_E_iridis_S35_bc30__testmultiplegenomes.RAST.CDS.71 or Pseudomonas_E_iridis_S35_bc30__testmultiplegenomes.RAST.CDS.4804 | -
3-Methylcrotonoyl-CoA:carbon-dioxide ligase (ADP-forming) | ATP + H2CO3 + Dimethylacryloyl-CoA → ADP + Phosphate + H+ + 3-Methylglutaconyl-CoA | cytosol_0 | 6.4.1.4 | Pseudomonas_E_iridis_S35_bc30__testmultiplegenomes.RAST.CDS.1909 or Pseudomonas_E_iridis_S35_bc30__testmultiplegenomes.RAST.CDS.1911 | -

Genes: Pseudomonas_E_iridis_S35_bc30__testmultiplegenomes.RAST.CDS.3183, Pseudomonas_E_iridis_S35_bc30__testmultiplegenomes.RAST.CDS.3184, Pseudomonas_E_iridis_S35_bc30__testmultiplegenomes.RAST.CDS.2564, Pseudomonas_E_iridis_S35_bc30__testmultiplegenomes.RAST.CDS.4159, Pseudomonas_E_iridis_S35_bc30__testmultiplegenomes.RAST.CDS.5256, Pseudomonas_E_iridis_S35_bc30__testmultiplegenomes.RAST.CDS.3739, Pseudomonas_E_iridis_S35_bc30__testmultiplegenomes.RAST.CDS.1655, Pseudomonas_E_iridis_S35_bc30__testmultiplegenomes.RAST.CDS.3185, Pseudomonas_E_iridis_S35_bc30__testmultiplegenomes.RAST.CDS.1910, Pseudomonas_E_iridis_S35_bc30__testmultiplegenomes.RAST.CDS.3187, Pseudomonas_E_iridis_S35_bc30__testmultiplegenomes.RAST.CDS.4588, Pseudomonas_E_iridis_S35_bc30__testmultiplegenomes.RAST.CDS.1057, Pseudomonas_E_iridis_S35_bc30__testmultiplegenomes.RAST.CDS.1912, Pseudomonas_E_iridis_S35_bc30__testmultiplegenomes.RAST.CDS.71, Pseudomonas_E_iridis_S35_bc30__testmultiplegenomes.RAST.CDS.4804, Pseudomonas_E_iridis_S35_bc30__testmultiplegenomes.RAST.CDS.1909, Pseudomonas_E_iridis_S35_bc30__testmultiplegenomes.RAST.CDS.1911, Pseudomonas_E_iridis_S35_bc30__testmultiplegenomes.RAST.CDS.3740, Pseudomonas_E_iridis_S35_bc30__testmultiplegenomes.RAST.CDS.4832, Pseudomonas_E_iridis_S35_bc30__testmultiplegenomes.RAST.CDS.1450, Pseudomonas_E_iridis_S35_bc30__testmultiplegenomes.RAST.CDS.1656, Pseudomonas_E_iridis_S35_bc30__testmultiplegenomes.RAST.CDS.1718